Butanoate metabolism in Bacillus cereus MSX A1
Subsystem of AGORA2 Bacillus cereus MSX A1, a genome-scale metabolic model of Bacillus cereus MSX A1, version 2.01. It holds 12 reactions and 24 genes.

- Acetoacetyl-CoA + Acetate ⇌ Acetoacetate + Acetyl-CoA in the cytosol. Acetyl-CoA:acetoacetyl-CoA transferase, reversible (EC 2.8.3.8), encoded by II5_RS13600 and II5_RS13605. MetaNetX MNXR340.
- (R)-3-hydroxybutyrate + NAD+ ⇌ Acetoacetate + H+ + NADH in the cytosol. (R)-3-Hydroxybutanoate:NAD+ oxidoreductase (EC 1.1.1.30), encoded by II5_RS04550 or WP_000258453.1. MetaNetX MNXR943.
- (R)-Acetoin + CoA + NAD+ ⇌ Acetaldehyde + Acetyl-CoA + H+ + NADH in the cytosol. acetoin dehydrogenase complex (EC 2.3.1.190), encoded by II5_RS11075 and II5_RS11080 and II5_RS11070 and II5_RS11085. MetaNetX MNXR9077.
- Acetate + Butanoyl-CoA ⇌ Acetyl-CoA + Butyrate in the cytosol. Acetyl-CoA:butyrate-CoA transferase, reversible (EC 2.8.3.8), encoded by II5_RS13605 and II5_RS13600. MetaNetX MNXR980.
- ATP + Butyrate ⇌ ADP + Butanoyl phosphate in the cytosol. Butyrate kinase, reversible (EC 2.7.2.7), encoded by WP_000115782.1 or II5_RS03885. MetaNetX MNXR6040.
- (S)-2-Acetolactate + H+ → (R)-Acetoin + CO2 in the cytosol. acetolactate decarboxylase (EC 4.1.1.5), encoded by II5_RS20510 or WP_000215017.1. MetaNetX MNXR79588.
- R R 2 3 Butanediol + NAD+ ⇌ (R)-Acetoin + H+ + NADH in the cytosol. R R butanediol dehydrogenase (EC 1.1.1.4), encoded by II5_RS21820 or WP_000645827.1. MetaNetX MNXR79587.
- Hydroxymethylglutaryl-CoA → Acetoacetate + Acetyl-CoA in the cytosol. Hydroxymethylglutaryl-CoA lyase (EC 4.1.3.4), encoded by WP_000775428.1 or II5_RS12435. MetaNetX MNXR2984.
- Acetoacetyl-CoA + H+ + NADPH → (S)-3-hydroxybutanoyl-CoA(4-) + NADP+ in the cytosol. acetoacetyl-CoA reductase reversible, encoded by (WP_000538874.1 or II5_RS25845) or (II5_RS25845 or WP_000538874.1).
- (S,S)-2,3-Butanediol + NAD+ ⇌ (S)-Acetoin + H+ + NADH in the cytosol. (S,S)-Butane-2,3-diol:NAD+ oxidoreductase (EC 1.1.1.76), encoded by II5_RS21820. MetaNetX MNXR7182.
- crotonoyl-CoA(4-) + H+ + NADH ⇌ Butanoyl-CoA + NAD+ in the cytosol. acyl-CoA dehydrogenase (butanoyl-CoA) (EC 1.3.8.1), encoded by II5_RS13380 or II5_RS09575 or II5_RS25850 or II5_RS27555 or II5_RS25855. MetaNetX MNXR410.
- Butanoyl-CoA + FAD → crotonoyl-CoA(4-) + FADH2 in the cytosol. acyl-CoA dehydrogenase (butanoyl-CoA), encoded by II5_RS12465.